One subsystem of F_prausnitzii_A2165 (cumbof/muODE), a genome-scale metabolic model of an organism or community that the file does not name: 3 reactions and 2 genes.

reaction | equation | compartment | EC | gene rule | PMID
ATP:4-amino-5-hydroxymethyl-2-methylpyrimidine 5-phosphotransferase | ATP + Toxopyrimidine => H+ + ADP + 4-Amino-5-phosphomethyl-2-methylpyrimidine | cytosol | 2.7.1.49 | CP022479_1_2686 | -
ATP:4-amino-2-methyl-5-phosphomethylpyrimidine phosphotransferase | H+ + ATP + 4-Amino-5-phosphomethyl-2-methylpyrimidine <=> ADP + 4-Amino-2-methyl-5-diphosphomethylpyrimidine | cytosol | 2.7.4.7 | CP022479_1_2686 | -
ATP:4-methyl-5-(2-hydroxyethyl)-thiazole 2-phosphotransferase | ATP + 4-Methyl-5--2-hydroxyethyl-thiazole => H+ + ADP + 4-Methyl-5--2-phosphoethyl-thiazole | cytosol | 2.7.1.50 | CP022479_1_1433 | -

Genes: CP022479_1_2686, CP022479_1_1433

Subsystem: thiamine salvage IV (yeast)